Phenylalanine metabolism in Haemophilus influenzae R2846
Subsystem of AGORA 1.03 Haemophilus influenzae R2846, a genome-scale metabolic model of Haemophilus influenzae R2846. It holds 12 reactions and 17 genes.

1. 3-deoxy-D-arabino-heptulosonate 7-phosphate synthetase (DDPA), EC 2.5.1.54
   D-Erythrose 4-phosphate + H2O + Phosphoenolpyruvate → 2-Dehydro-3-deoxy-D-arabino-heptonate 7-phosphate + phosphate  (cytosol)
   Genes: unknown genes and g.545.peg.366

2. 3-dehydroquinate synthase (DHQS), EC 4.2.3.4
   2-Dehydro-3-deoxy-D-arabino-heptonate 7-phosphate → 3-Dehydroquinate + phosphate  (cytosol)
   Genes: g.545.peg.1521

3. 3-dehydroquinate dehydratase, irreversible (DHQTi), EC 4.2.1.10
   3-Dehydroquinate → 3-Dehydroshikimate + H2O  (cytosol)
   Genes: g.545.peg.359

4. shikimate dehydrogenase (SHK3Dr), EC 1.1.1.25, 1.1.1.282
   3-Dehydroshikimate + H+ + NADPH ⇌ NADP+ + Shikimate  (cytosol)
   Genes: g.545.peg.800 or g.545.peg.1382

5. shikimate kinase (SHKK), EC 2.7.1.71
   ATP + Shikimate → ADP + H+ + Shikimate 5-phosphate  (cytosol)
   Genes: 262727.1.peg.1284

6. 3-phosphoshikimate 1-carboxyvinyltransferase (PSCVT), EC 2.5.1.19
   Phosphoenolpyruvate + Shikimate 5-phosphate ⇌ 5-O-(1-Carboxyvinyl)-3-phosphoshikimate + phosphate  (cytosol)
   Genes: 262727.1.peg.908

7. chorismate synthase (CHORS), EC 4.2.3.5
   5-O-(1-Carboxyvinyl)-3-phosphoshikimate → chorismate + phosphate  (cytosol)
   Genes: 262727.1.peg.1295

8. chorismate mutase (CHORM), EC 5.4.99.5
   chorismate → Prephenate  (cytosol)
   Genes: 262727.1.peg.1049 or 262727.1.peg.18

9. L-arogenate:2-oxoglutarate aminotransferase (LARGNAT)
   L-Arogenate + Oxaloacetate ⇌ L-aspartate(1-) + Prephenate  (cytosol)
   Genes: 262727.1.peg.1584 or 262727.1.peg.51 or 262727.1.peg.641 or 262727.1.peg.941

10. prephenate dehydratase (PPNDH), EC 4.2.1.51, 4.2.1.91
   H+ + Prephenate → CO2 + H2O + keto-phenylpyruvate  (cytosol)
   Genes: 262727.1.peg.18

11. Phenylalanine Transaminase (PHETA1), EC 2.6.1.1, 2.6.1.5, 2.6.1.57
   2-Oxoglutarate + L-phenylalanine ⇌ L-glutamate(1-) + keto-phenylpyruvate  (cytosol)
   Genes: g.545.peg.506 and (g.545.peg.422 or g.545.peg.506)

12. L-Phenylalanine Carboxy-Lyase (PHYCBOXL), EC 4.1.1.28, 4.1.1.53
   H+ + L-phenylalanine → CO2 + 2-phenylethanaminium  (cytosol)
   Genes: g.545.peg.248

Genes: 262727.1.peg.1049, 262727.1.peg.18, 262727.1.peg.1295, g.545.peg.366, g.545.peg.1521, g.545.peg.359, 262727.1.peg.1584, 262727.1.peg.51, 262727.1.peg.641, 262727.1.peg.941, g.545.peg.506, g.545.peg.422, g.545.peg.248, 262727.1.peg.908, g.545.peg.800, g.545.peg.1382, 262727.1.peg.1284